Reactions with no subsystem in Borreliella burgdorferi B31 (part 2 of 2)
Subsystem of Borrelia burgdorferi B31 SEED model (ModelSEED/ProjectNotebooks), a genome-scale metabolic model of Borreliella burgdorferi B31. It holds 318 reactions and 172 genes.

179. anteisopentadecanoyl-CDPdiacylglycerol:sn-glycerol-3-phosphate 3-phosphatidyltransferase, EC 2.7.8.5
   Glycerol-3-phosphate + CDP-1,2-dianteisopentadecanoylglycerol ⇌ CMP + Dianteisopentadecanoylphosphatidylglycerophosphate  (cytosol)
   Genes: peg.1105

180. Guanosine-3',5'-bis(diphosphate) 3'-pyrophosphohydrolase, EC 3.1.7.2
   H2O + Guanosine 3',5'-bis(diphosphate) → PPi + GDP  (cytosol)
   Genes: peg.582

181. 1-hexadec-7-enoyl-sn-glycerol 3-phosphate O-acyltransferase (n-C16:1), EC 2.3.1.51
   Hexadecenoyl-ACP + 1-hexadec-9-enoyl-sn-glycerol 3-phosphate → ACP + 1,2-dihexadec-9-enoyl-sn-glycerol 3-phosphate  (cytosol)
   Genes: peg.421

182. CDP-diacylglycerol synthetase (n-C16:1), EC 2.7.7.41
   CTP + 1,2-dihexadec-9-enoyl-sn-glycerol 3-phosphate ⇌ PPi + CDP-1,2-dihexadec-9-enoylglycerol  (cytosol)
   Genes: peg.1346 or peg.378 or peg.503

183. Phosphatidylglycerol synthase (n-C16:1), EC 2.7.8.5
   Glycerol-3-phosphate + CDP-1,2-dihexadec-9-enoylglycerol ⇌ CMP + Phosphatidylglycerophosphate dihexadec-9-enoyl  (cytosol)
   Genes: peg.1105

184. Phosphatidylserine syntase (n-C16:1), EC 2.7.8.8
   L-Serine + CDP-1,2-dihexadec-9-enoylglycerol → CMP + H+ + phosphatidylserine dihexadec-9-enoyl  (cytosol)
   Genes: peg.633

185. isopentadecanoyl-1-acylglycerol-3-phosphate O-acyltransferase, EC 2.3.1.51
   fa3coa + 1-isopentadecanoyl-sn-glycerol 3-phosphate → CoA + 1,2-diisopentadecanoyl-sn-glycerol 3-phosphate  (cytosol)
   Genes: peg.421

186. isopentadecanoyl-phosphatidate cytidylyltransferase, EC 2.7.7.41
   CTP + 1,2-diisopentadecanoyl-sn-glycerol 3-phosphate ⇌ PPi + CDP-1,2-diisopentadecanoylglycerol  (cytosol)
   Genes: peg.1346 or peg.378 or peg.503

187. isopentadecanoyl-CDPdiacylglycerol:sn-glycerol-3-phosphate 3-phosphatidyltransferase, EC 2.7.8.5
   Glycerol-3-phosphate + CDP-1,2-diisopentadecanoylglycerol ⇌ CMP + Diisopentadecanoylphosphatidylglycerophosphate  (cytosol)
   Genes: peg.1105

188. isopentadecanoyl-CDPdiacylglycerol-serine O-phosphatidyltransferase, EC 2.7.8.8
   L-Serine + CDP-1,2-diisopentadecanoylglycerol → CMP + H+ + Diisopentadecanoylphosphatidylserine  (cytosol)
   Genes: peg.633

189. Putrescine-ABC transport, EC 3.6.3.31
   H2O [cytosol] + ATP [cytosol] + Putrescine [extracellular] → ADP [cytosol] + Phosphate [cytosol] + H+ [cytosol] + Putrescine [cytosol]
   Genes: peg.1023 and peg.1024 and peg.1025 and peg.1026

190. glycerol-3-phosphate dehydrogenase (demethylmenaquinone-8), EC 1.1.99.5
   Glycerol-3-phosphate + 2-Demethylmenaquinone 8 → Glycerone-phosphate + 2-Demethylmenaquinol 8  (cytosol)
   Genes: peg.627

191. hydrogen peroxide reductase (thioredoxin), EC 1.11.1.-
   H2O2 + trdrd → 2 H2O + trdox  (cytosol)
   Genes: peg.445

192. UDPMurAc(oyl-L-Ala-D-gamma-Glu-L-Lys-D-Ala-D-Ala):undecaprenyl-, EC 2.7.8.13
   Undecaprenylphosphate + UDPMurAc(oyl-L-Ala-D-gamma-Glu-L-Lys-D-Ala-D-Ala) ⇌ UMP + MurAc(oyl-L-Ala-D-gamma-Glu-L-Lys-D-Ala-D-Ala)-diphospho- undecaprenol  (cytosol)
   Genes: peg.687

193. UDPMurAc(oyl-L-Ala-D-gamma-Glu-L-Lys-D-Ala-D-Ala):undecaprenyl-, EC 2.7.8.13
   Undecaprenylphosphate + UDP-N-acetylmuramoyl-L-alanyl-D-glutamyl-6-carboxy-L-lysyl-D-alanyl- D-alanine ⇌ UMP + Undecaprenyl-diphospho-N-acetylmuramoyl-L-alanyl-D-glutamyl-meso-2-6-diaminopimeloyl-D-alanyl-D-alanine  (cytosol)
   Genes: peg.687

194. ATP:nucleoside-phosphate phosphotransferase, EC 2.7.4.4
   ATP + UMP ⇌ ADP + UDP  (cytosol)
   Genes: GAP FILLING

195. UDP-N-acetylglucosamine-N-acetylmuramyl-(pentapeptide)pyrophosphoryl-undecaprenol N-acetylglucosamine transferase, EC 2.4.1.227
   UDP-N-acetylglucosamine + Undecaprenyl-diphospho-N-acetylmuramoyl-L-alanyl-D-glutamyl-meso-2-6-diaminopimeloyl-D-alanyl-D-alanine ⇌ UDP + Undecaprenyl-diphospho-N-acetylmuramoyl--N-acetylglucosamine-L-ala-D-glu-meso-2-6-diaminopimeloyl-D-ala-D-ala  (cytosol)
   Genes: peg.1151

196. UDP-N-acetylglucosamine-N-acetylmuramyl-(pentapeptide)pyrophosphoryl-undecaprenol N-acetylglucosamine transferase, EC 2.4.1.227
   UDP-N-acetylglucosamine + MurAc(oyl-L-Ala-D-gamma-Glu-L-Lys-D-Ala-D-Ala)-diphospho- undecaprenol ⇌ UDP + Undecaprenyl-diphospho-N-acetylmuramoyl-(N-acetylglucosamine)-L-alanyl-gamma-D-glutamyl-L-lysyl-D-alanyl-D-alanine  (cytosol)
   Genes: peg.1151

197. Orthophosphate-ABC transport, EC 3.6.3.27, 3.A.1.7.-, 7.3.2.1
   H2O [cytosol] + ATP [cytosol] + Phosphate [extracellular] ⇌ ADP [cytosol] + 2 Phosphate [cytosol] + H+ [cytosol]
   Genes: peg.599 and peg.600 and peg.602

198. Dipeptide transport via ABC system (ala-thr), EC 3.A.1.5.-
   H2O [cytosol] + ATP [cytosol] + ala-L-Thr-L [extracellular] → ADP [cytosol] + Phosphate [cytosol] + H+ [cytosol] + ala-L-Thr-L [cytosol]
   Genes: (peg.1130 and peg.1131) or peg.1558 or peg.1616 or (peg.712 and peg.713 and peg.714 and peg.716 and peg.717 and peg.718 and peg.719)

199. Pantothenate sodium symporter
   PAN [extracellular] + Na+ [extracellular] ⇌ PAN [cytosol] + Na+ [cytosol]
   Genes: peg.1198

200. adenylate kinase (Inorganic triphosphate), EC 2.7.4.3
   AMP + H+ + Triphosphate ⇌ ADP + PPi  (cytosol)
   Genes: peg.801

201. Proton sodium antiport
   H+ [cytosol] + Na+ [extracellular] ⇌ H+ [extracellular] + Na+ [cytosol]
   Genes: peg.831

202. Dipeptide transport via ABC system (gly-met), EC 3.6.3.23, 3.A.1.5.-
   H2O [cytosol] + ATP [cytosol] + Gly-Met [extracellular] → ADP [cytosol] + Phosphate [cytosol] + H+ [cytosol] + Gly-Met [cytosol]
   Genes: (peg.1130 and peg.1131) or peg.1558 or peg.1616 or (peg.712 and peg.713 and peg.714 and peg.716 and peg.717 and peg.718 and peg.719)

203. Dipeptide transport via ABC system (ala-glu), EC 3.A.1.5.-
   H2O [cytosol] + ATP [cytosol] + ala-L-glu-L [extracellular] → ADP [cytosol] + Phosphate [cytosol] + H+ [cytosol] + ala-L-glu-L [cytosol]
   Genes: (peg.1130 and peg.1131) or peg.1558 or peg.1616 or (peg.712 and peg.713 and peg.714 and peg.716 and peg.717 and peg.718 and peg.719)

204. Dipeptide transport via ABC system (gly-gln), EC 3.6.3.23, 3.A.1.5.-
   H2O [cytosol] + ATP [cytosol] + Gly-Gln [extracellular] → ADP [cytosol] + Phosphate [cytosol] + H+ [cytosol] + Gly-Gln [cytosol]
   Genes: (peg.1130 and peg.1131) or peg.1558 or peg.1616 or (peg.712 and peg.713 and peg.714 and peg.716 and peg.717 and peg.718 and peg.719)

205. Dipeptide transport via ABC system (gly-pro-L), EC 3.A.1.5.-
   H2O [cytosol] + ATP [cytosol] + gly-pro-L [extracellular] → ADP [cytosol] + Phosphate [cytosol] + H+ [cytosol] + gly-pro-L [cytosol]
   Genes: (peg.1130 and peg.1131) or peg.1558 or peg.1616 or (peg.712 and peg.713 and peg.714 and peg.716 and peg.717 and peg.718 and peg.719)

206. aminopeptidase, EC 3.4.11.2
   H2O + gly-pro-L → Glycine + H+ + L-Proline  (cytosol)
   Genes: peg.489 or peg.992

207. ITP:cytidine 5'-phosphotransferase, EC 2.7.1.48
   ITP + Cytidine ⇌ CMP + IDP  (cytosol)
   Genes: peg.1203 or peg.512

208. stearoyl-1-acylglycerol-3-phosphate O-acyltransferase, EC 2.3.1.51
   strcoa + 1-octadecanoyl-sn-glycerol 3-phosphate → CoA + 1,2-dioctadecanoyl-sn-glycerol 3-phosphate  (cytosol)
   Genes: peg.421

209. Gly-Try ABC transporters, EC 3.A.1.5.-
   H2O [cytosol] + ATP [cytosol] + Gly-Tyr [extracellular] → ADP [cytosol] + Phosphate [cytosol] + Gly-Tyr [cytosol]
   Genes: (peg.1130 and peg.1131) or peg.1558 or peg.1616 or (peg.712 and peg.713 and peg.714 and peg.716 and peg.717 and peg.718 and peg.719)

210. 1-tetradec-7-enoyl-sn-glycerol 3-phosphate O-acyltransferase (n-C14:1), EC 2.3.1.51
   Tetradecenoyl-ACP + 1-tetradec-7-enoyl-sn-glycerol 3-phosphate → ACP + 1,2-ditetradec-7-enoyl-sn-glycerol 3-phosphate  (cytosol)
   Genes: peg.421

211. CDP-diacylglycerol synthetase (n-C14:1), EC 2.7.7.41
   CTP + 1,2-ditetradec-7-enoyl-sn-glycerol 3-phosphate ⇌ PPi + CDP-1,2-ditetradec-7-enoylglycerol  (cytosol)
   Genes: peg.1346 or peg.378 or peg.503

212. Phosphatidylglycerol synthase (n-C14:1), EC 2.7.8.5
   Glycerol-3-phosphate + CDP-1,2-ditetradec-7-enoylglycerol ⇌ CMP + Phosphatidylglycerophosphate ditetradec-7-enoyl  (cytosol)
   Genes: peg.1105

213. Phosphatidylserine syntase (n-C14:1), EC 2.7.8.8
   L-Serine + CDP-1,2-ditetradec-7-enoylglycerol → CMP + H+ + phosphatidylserine ditetradec-7-enoyl  (cytosol)
   Genes: peg.633

214. mRNA synthesis
   0.7706 ATP + 0.9496 GTP + 0.5853 CTP + 0.6331 UTP ⇌ 2.9386 PPi + mRNA  (cytosol)
   Genes: peg.1066 and peg.1082 and peg.1089 and peg.1090 and peg.1096 and peg.1184 and peg.772 and peg.773 and peg.825 and peg.886

215. Dipeptide transport via ABC system (gly-asn), EC 3.A.1.5.-
   H2O [cytosol] + ATP [cytosol] + gly-asn-L [extracellular] → ADP [cytosol] + Phosphate [cytosol] + H+ [cytosol] + gly-asn-L [cytosol]
   Genes: (peg.1130 and peg.1131) or peg.1558 or peg.1616 or (peg.712 and peg.713 and peg.714 and peg.716 and peg.717 and peg.718 and peg.719)

216. ATP:nucleoside-diphosphate phosphatransferase, EC 2.7.4.6
   ATP + dADP ⇌ ADP + dATP  (cytosol)
   Genes: peg.847

217. Dipeptide transport via ABC system (ala-his), EC 3.6.3.23, 3.A.1.5.-
   H2O [cytosol] + ATP [cytosol] + Ala-His [extracellular] → ADP [cytosol] + Phosphate [cytosol] + H+ [cytosol] + Ala-His [cytosol]
   Genes: (peg.1130 and peg.1131) or peg.1558 or peg.1616 or (peg.712 and peg.713 and peg.714 and peg.716 and peg.717 and peg.718 and peg.719)

218. 3-Phospho-D-glyceroyl phosphate phosphohydrolase, EC 3.6.1.7
   H2O + 1,3-Bisphospho-D-glycerate → Phosphate + 2 H+ + 3-Phosphoglycerate  (cytosol)
   Genes: peg.1601

219. 1-octadec-7-enoyl-sn-glycerol 3-phosphate O-acyltransferase (n-C18:1), EC 2.3.1.51
   Octadecenoyl-ACP + 1-octadec-11-enoyl-sn-glycerol 3-phosphate → ACP + 1,2-dioctadec-11-enoyl-sn-glycerol 3-phosphate  (cytosol)
   Genes: peg.421

220. CDP-diacylglycerol synthetase (n-C18:1), EC 2.7.7.41
   CTP + 1,2-dioctadec-11-enoyl-sn-glycerol 3-phosphate ⇌ PPi + CDP-1,2-dioctadec-11-enoylglycerol  (cytosol)
   Genes: peg.1346 or peg.378 or peg.503

221. Phosphatidylglycerol synthase (n-C18:1), EC 2.7.8.5
   Glycerol-3-phosphate + CDP-1,2-dioctadec-11-enoylglycerol ⇌ CMP + Phosphatidylglycerophosphate dioctadec-11-enoyl  (cytosol)
   Genes: peg.1105

222. Phosphatidylserine syntase (n-C18:1), EC 2.7.8.8
   L-Serine + CDP-1,2-dioctadec-11-enoylglycerol → CMP + H+ + phosphatidylserine dioctadec-11-enoyl  (cytosol)
   Genes: peg.633

223. arginine/ornithine antiporter
   L-Arginine [extracellular] + Ornithine [cytosol] ⇌ L-Arginine [cytosol] + Ornithine [extracellular]
   Genes: peg.1227

224. NADH dehydrogenase (ubiquinone-8 ), EC 1.6.5.3
   NADH + H+ + Ubiquinone-8 → NAD + Ubiquinol-8  (cytosol)
   Genes: peg.1112

225. Dipeptide transport via ABC system (gly-glu)
   H2O [cytosol] + ATP [cytosol] + gly-glu-L [extracellular] → ADP [cytosol] + Phosphate [cytosol] + H+ [cytosol] + gly-glu-L [cytosol]
   Genes: (peg.1130 and peg.1131) or peg.1558 or peg.1616 or (peg.712 and peg.713 and peg.714 and peg.716 and peg.717 and peg.718 and peg.719)

226. Spermidine-ABC transport, EC 3.6.3.31
   H2O [cytosol] + ATP [cytosol] + Spermidine [extracellular] → ADP [cytosol] + Phosphate [cytosol] + H+ [cytosol] + Spermidine [cytosol]
   Genes: peg.1023 and peg.1024 and peg.1025 and peg.1026

227. Dipeptide transport via ABC system (ala-gln), EC 3.6.3.23, 3.A.1.5.-
   H2O [cytosol] + ATP [cytosol] + Ala-Gln [extracellular] → ADP [cytosol] + Phosphate [cytosol] + H+ [cytosol] + Ala-Gln [cytosol]
   Genes: (peg.1130 and peg.1131) or peg.1558 or peg.1616 or (peg.712 and peg.713 and peg.714 and peg.716 and peg.717 and peg.718 and peg.719)

228. myristoyl-1-acylglycerol-3-phosphate O-acyltransferase, EC 2.3.1.51
   Myristoyl-CoA + 1-tetradecanoyl-sn-glycerol 3-phosphate → CoA + 1,2-ditetradecanoyl-sn-glycerol 3-phosphate  (cytosol)
   Genes: peg.421

229. D-AlanineD-Alanine ligase (ADP-forming), EC 6.3.2.4
   ATP + 2 D-Alanine → ADP + Phosphate + H+ + Ala-Ala  (cytosol)
   Genes: peg.584

230. UDP-N-acetylmuramoyl-L-alanyl-D-glutamyl-meso-2,6-, EC 6.3.2.10
   ATP + Ala-Ala + UDP-N-acetylmuramoyl-L-alanyl-D-gamma-glutamyl-meso-2-6-diaminopimelate → ADP + Phosphate + H+ + UDP-N-acetylmuramoyl-L-alanyl-D-glutamyl-6-carboxy-L-lysyl-D-alanyl- D-alanine  (cytosol)
   Genes: peg.688

231. glycerol-3-phosphate dehydrogenase (ubiquinone-8), EC 1.1.99.5
   Glycerol-3-phosphate + Ubiquinone-8 → Glycerone-phosphate + Ubiquinol-8  (cytosol)
   Genes: peg.627

232. 1-hexadecanoyl-sn-glycerol 3-phosphate O-acyltransferase (n-C16:0), EC 2.3.1.51
   Palmitoyl-ACP + 1-hexadecanoyl-sn-glycerol 3-phosphate → ACP + 1,2-dihexadecanoyl-sn-glycerol 3-phosphate  (cytosol)
   Genes: peg.421

233. Gly-Leu ABC transporters, EC 3.A.1.5.-
   H2O [cytosol] + ATP [cytosol] + Gly-Leu [extracellular] → ADP [cytosol] + Phosphate [cytosol] + Gly-Leu [cytosol]
   Genes: (peg.1130 and peg.1131) or peg.1558 or peg.1616 or (peg.712 and peg.713 and peg.714 and peg.716 and peg.717 and peg.718 and peg.719)

234. isotetradecanoyl-1-acylglycerol-3-phosphate O-acyltransferase, EC 2.3.1.51
   fa1coa + 1-isotetradecanoyl-sn-glycerol 3-phosphate → CoA + 1,2-diisotetradecanoyl-sn-glycerol 3-phosphate  (cytosol)
   Genes: peg.421

235. isotetradecanoyl-phosphatidate cytidylyltransferase, EC 2.7.7.41
   CTP + 1,2-diisotetradecanoyl-sn-glycerol 3-phosphate ⇌ PPi + CDP-1,2-diisotetradecanoylglycerol  (cytosol)
   Genes: peg.1346 or peg.378 or peg.503

236. isotetradecanoyl-CDPdiacylglycerol:sn-glycerol-3-phosphate 3-phosphatidyltransferase, EC 2.7.8.5
   Glycerol-3-phosphate + CDP-1,2-diisotetradecanoylglycerol ⇌ CMP + Diisotetradecanoylphosphatidylglycerophosphate  (cytosol)
   Genes: peg.1105

237. isotetradecanoyl-CDPdiacylglycerol-serine O-phosphatidyltransferase, EC 2.7.8.8
   L-Serine + CDP-1,2-diisotetradecanoylglycerol → CMP + H+ + Diisotetradecanoylphosphatidylserine  (cytosol)
   Genes: peg.633

238. ATP phosphohydrolase (protein-secreting), EC 3.6.1.3
   H2O + ATP → ADP + Phosphate + H+  (cytosol)
   Genes: none (spontaneous)

239. 2-Oxo-4-methyl-3-carboxypentanoate decarboxylation
   H+ + 2-isopropyl-3-oxosuccinate → CO2 + 4MOP  (cytosol)
   Genes: none (spontaneous)

240. rxn04132
   H2O + 5-Hydroxyisourate → CO2 + (R)-Allantoin  (cytosol)
   Genes: none (spontaneous)

241. rxn04133
   H2O + 5-Hydroxyisourate → CO2 + (S)(+)-Allantoin_C4H6N4O3  (cytosol)
   Genes: none (spontaneous)

242. H2Ot5
   H2O [cytosol] → H2O [extracellular]
   Genes: none (spontaneous)

243. CO2 transport via diffusion
   CO2 [extracellular] ⇌ CO2 [cytosol]
   Genes: none (spontaneous)

244. O2 transport via diffusion
   O2 [extracellular] ⇌ O2 [cytosol]
   Genes: none (spontaneous)

245. rxn05116
   H+ + 2-Amino-3-oxo-4-phosphonooxybutyrate → CO2 + 3-Amino-2-oxopropyl phosphate  (cytosol)
   Genes: none (spontaneous)

246. rxn03012, EC 3.5.99.-
   L-2-Amino-6-oxopimelate → H2O + H+ + tetrahydrodipicolinate  (cytosol)
   Genes: none (spontaneous)

247. carbamate hydro-lyase, EC 4.2.1.104
   2 H+ + Carbamate ⇌ CO2 + NH3  (cytosol)
   Genes: none (spontaneous)

248. rxn00574
   2 H+ + Nitrate → H2O + Nitrite  (cytosol)
   Genes: none (spontaneous)

249. L-2-amino-3-oxobutanoate decarboxylation (spontaneous)
   H+ + L-2-Amino-acetoacetate → CO2 + Aminoacetone  (cytosol)
   Genes: none (spontaneous)

250. rxn04457
   H+ + 5-Hydroxy-2-oxo-4-ureido-2,5-dihydro-1H-imidazole-5-carboxylate → CO2 + (R)-Allantoin  (cytosol)
   Genes: none (spontaneous)

251. rxn04456, EC 4.1.1.-
   H+ + 5-Hydroxy-2-oxo-4-ureido-2,5-dihydro-1H-imidazole-5-carboxylate → CO2 + (S)(+)-Allantoin_C4H6N4O3  (cytosol)
   Genes: none (spontaneous)

252. 2-Aminoadipate 6-semialdehyde, EC 1.4.1.18
   2-Aminoadipate 6-semialdehyde → H2O + H+ + delta1-Piperideine-6-L-carboxylate  (cytosol)
   Genes: none (spontaneous)

253. 6-Amino-2-oxohexanoate cyclation
   2-Oxo-6-aminocaproate → H2O + H+ + delta1-Piperideine-2-carboxylate  (cytosol)
   Genes: none (spontaneous)

254. Urea transport via facilitate diffusion
   Urea [extracellular] ⇌ Urea [cytosol]
   Genes: none (spontaneous)

255. sulfate transport in via proton symport, EC 2.A.53.-.-
   Sulfate [extracellular] + H+ [extracellular] ⇌ Sulfate [cytosol] + H+ [cytosol]
   Genes: UNIVERSAL

256. chlorideion transport out via diffusion
   Cl- [extracellular] ⇌ Cl- [cytosol]
   Genes: UNIVERSAL

257. magnesium transport via ABC system, EC 3.6.3.2, 7.2.2.m
   H2O [cytosol] + ATP [cytosol] + Mg [extracellular] → ADP [cytosol] + Phosphate [cytosol] + H+ [cytosol] + Mg [cytosol]
   Genes: UNIVERSAL

258. Fe3+-ABC transport, EC 3.6.3.30, 7.2.2.e
   H2O [cytosol] + ATP [cytosol] + fe3 [extracellular] → ADP [cytosol] + Phosphate [cytosol] + H+ [cytosol] + fe3 [cytosol]
   Genes: UNIVERSAL

259. iron (II) transport via ABC system
   H2O [cytosol] + ATP [cytosol] + Fe2+ [extracellular] → ADP [cytosol] + Phosphate [cytosol] + H+ [cytosol] + Fe2+ [cytosol]
   Genes: UNIVERSAL

260. sedoheptulose 7-phosphate isomerase, EC 5.-.-.-
   Sedoheptulose7-phosphate ⇌ D-Glycero-D-manno-heptose7-phosphate  (cytosol)
   Genes: INITIAL GAP FILLING

261. D-glycero-D-manno-heptose 7-phosphate kinase, EC 2.7.-.-
   ATP + D-Glycero-D-manno-heptose7-phosphate ⇌ ADP + D-Glycero-D-manno-heptose1-7-bisphosphate  (cytosol)
   Genes: INITIAL GAP FILLING

262. D-glycero-D-manno-heptose 1,7-bisphosphate phosphatase, EC 3.1.-.-
   H2O + D-Glycero-D-manno-heptose1-7-bisphosphate → Phosphate + H+ + D-Glycero-D-manno-heptose1-phosphate  (cytosol)
   Genes: INITIAL GAP FILLING

263. D-glycero-D-manno-hepose 1-phosphate adenyltransferase, EC 2.7.-.-
   ATP + D-Glycero-D-manno-heptose1-phosphate ⇌ PPi + ADP-D-glycero-D-manno-heptose  (cytosol)
   Genes: INITIAL GAP FILLING

264. ADP-D-glycero-D-manno-heptose 6-epimerase, EC 5.1.3.20
   ADP-D-glycero-D-manno-heptose ⇌ ADP-L-glycero-D-manno-heptose  (cytosol)
   Genes: INITIAL GAP FILLING

265. dTDP-6-deoxy-L-mannose:NADP+ 4-oxidoreductase, EC 1.1.1.133
   NADP + dTDP-rhamnose ⇌ NADPH + H+ + dTDP-4-oxo-L-rhamnose  (cytosol)
   Genes: INITIAL GAP FILLING

266. dTDP-4-dehydro-6-deoxy-D-glucose 3,5-epimerase, EC 5.1.3.13
   dTDP-4-oxo-6-deoxy-D-glucose ⇌ dTDP-4-oxo-L-rhamnose  (cytosol)
   Genes: INITIAL GAP FILLING

267. Malonyl-CoA carboxy-lyase, EC 4.1.1.9
   H+ + Malonyl-CoA → CO2 + Acetyl-CoA  (cytosol)
   Genes: GAP FILLING

268. Acetyl-CoA:D-glucosamine-1-phosphate N-acetyltransferase, EC 2.3.1.157
   Acetyl-CoA + D-Glucosamine1-phosphate → CoA + H+ + N-Acetyl-D-glucosamine1-phosphate  (cytosol)
   Genes: GAP FILLING

269. UTP:N-acetyl-alpha-D-glucosamine-1-phosphate uridylyltransferase, EC 2.7.7.23
   UTP + N-Acetyl-D-glucosamine1-phosphate ⇌ PPi + UDP-N-acetylglucosamine  (cytosol)
   Genes: GAP FILLING

270. Phosphoenolpyruvate:UDP-N-acetyl-D-glucosamine, EC 2.5.1.7
   UDP-N-acetylglucosamine + Phosphoenolpyruvate ⇌ Phosphate + H+ + UDP-N-acetylglucosamine enolpyruvate  (cytosol)
   Genes: peg.856

271. UDP-N-acetylmuramate:NADP+ oxidoreductase, EC 1.1.1.158
   NADPH + H+ + UDP-N-acetylglucosamine enolpyruvate → NADP + UDP-MurNAc  (cytosol)
   Genes: peg.982

272. (R)-3-Hydroxytetradecanoly-[acyl-carrier-protein]:UDP-N-acetyl-, EC 2.3.1.129
   UDP-N-acetylglucosamine + HMA → UDP-3-O-(beta-hydroxymyristoyl)-N-acetylglucosamine + ACP  (cytosol)
   Genes: INITIAL GAP FILLING

273. UDP-3-O-acetylglucosamine deacetylase, EC 3.5.1.-
   H2O + UDP-3-O-(beta-hydroxymyristoyl)-N-acetylglucosamine ⇌ Acetate + UDP-3-O-(beta-hydroxymyristoyl)-D-glucosamine  (cytosol)
   Genes: INITIAL GAP FILLING

274. UDP-3-O-(3-hydroxymyristoyl)glucosamine acyltransferase, EC 2.3.1.-
   UDP-3-O-(beta-hydroxymyristoyl)-D-glucosamine + HMA → H+ + UDP-2,3-bis(3-hydroxytetradecanoyl)glucosamine + ACP  (cytosol)
   Genes: INITIAL GAP FILLING

275. UDP-2,3-bis(3-hydroxytetradecanoyl)glucosamine diphosphatase, EC 3.6.1.-
   H2O + UDP-2,3-bis(3-hydroxytetradecanoyl)glucosamine → UMP + Lipid X  (cytosol)
   Genes: INITIAL GAP FILLING

276. UDP-2,3-bis(3-hydroxytetradecanoyl)-beta-D-glucosamine:2,3-bis-(3-, EC 2.4.1.182
   UDP-2,3-bis(3-hydroxytetradecanoyl)glucosamine + Lipid X ⇌ UDP + Lipid A disaccharide  (cytosol)
   Genes: INITIAL GAP FILLING

277. ATP:2,3,2',3'-tetrakis(3-hydroxytetradecanoyl)-D-glucosaminyl-beta-, EC 2.7.1.130
   ATP + Lipid A disaccharide ⇌ ADP + Lipid IV(A)  (cytosol)
   Genes: INITIAL GAP FILLING

278. 3-deoxy-D-manno-octulosonic acid transferase, EC 2.-.-.-
   CMP-KDO + Lipid IV(A) ⇌ CMP + KDO-lipid IV(A)  (cytosol)
   Genes: INITIAL GAP FILLING

279. 3-deoxy-D-manno-octulosonic acid transferase, EC 2.-.-.-
   CMP-KDO + KDO-lipid IV(A) ⇌ CMP + kdo2-lipid iva  (cytosol)
   Genes: INITIAL GAP FILLING

280. Endotoxin Synthesis (lauroyl transferase), EC 2.3.1.-
   kdo2-lipid iva + Dodecanoyl-ACP → Lauroyl-KDO2-lipid IV(A) + ACP  (cytosol)
   Genes: INITIAL GAP FILLING

281. ATP:(d)GMP phosphotransferase, EC 2.7.4.8
   ATP + GMP ⇌ ADP + GDP  (cytosol)
   Genes: GAP FILLING

282. sn-Glycerol-3-phosphate:oxygen 2-oxidoreductase, EC 1.1.3.21
   O2 + Glycerol-3-phosphate → H2O2 + Glycerone-phosphate  (cytosol)
   Genes: GAP FILLING

283. D-Arabinose-5-phosphate ketol-isomerase, EC 5.3.1.13
   D-Arabinose5-phosphate ⇌ D-Ribulose5-phosphate  (cytosol)
   Genes: GAP FILLING

284. D-Ribulose-5-phosphate 3-epimerase, EC 5.1.3.1
   D-Ribulose5-phosphate ⇌ D-Xylulose5-phosphate  (cytosol)
   Genes: GAP FILLING

285. Sedoheptulose-7-phosphate:D-glyceraldehyde-3-phosphate, EC 2.2.1.1
   Glyceraldehyde3-phosphate + Sedoheptulose7-phosphate ⇌ ribose-5-phosphate + D-Xylulose5-phosphate  (cytosol)
   Genes: GAP FILLING

286. Dimethylallyl-diphosphate:isopentenyl-diphosphate, EC 2.5.1.1
   Isopentenyldiphosphate + DMAPP → PPi + Geranyldiphosphate  (cytosol)
   Genes: GAP FILLING

287. Geranyl-diphosphate:isopentenyl-diphosphate geranyltrans-transferase, EC 2.5.1.1
   Isopentenyldiphosphate + Geranyldiphosphate → PPi + Farnesyldiphosphate  (cytosol)
   Genes: GAP FILLING

288. 2'-Deoxycytidine 5'-monophosphate phosphohydrolase, EC 3.1.3.5
   H2O + dCMP → Phosphate + H+ + Deoxycytidine  (cytosol)
   Genes: GAP FILLING

289. ATP:deoxyuridine 5'-phosphotransferase, EC 2.7.1.21
   ATP + Deoxyuridine ⇌ ADP + dUMP  (cytosol)
   Genes: GAP FILLING

290. 5,10-methylenetetrahydrofolate,FADH2:dUMP C-methyltransferase, EC 2.1.1.148
   5-10-Methylenetetrahydrofolate + dUMP + FADH2 ⇌ FAD + Tetrahydrofolate + dTMP  (cytosol)
   Genes: GAP FILLING

291. Formate:tetrahydrofolate ligase (ADP-forming), EC 3.5.4.9
   ATP + Formate + Tetrahydrofolate ⇌ ADP + Phosphate + 10-Formyltetrahydrofolate  (cytosol)
   Genes: GAP FILLING

292. dTTP:alpha-D-glucose-1-phosphate thymidylyltransferase, EC 2.7.7.24
   Glucose-1-phosphate + TTP ⇌ PPi + dTDPglucose  (cytosol)
   Genes: GAP FILLING

293. dTDPglucose 4,6-hydro-lyase, EC 4.2.1.46
   dTDPglucose → H2O + dTDP-4-oxo-6-deoxy-D-glucose  (cytosol)
   Genes: INITIAL GAP FILLING

294. 2-Dehydro-3-deoxy-D-octonate-8-phosphate, EC 2.5.1.55
   H2O + Phosphoenolpyruvate + D-Arabinose5-phosphate → Phosphate + H+ + 3-Deoxy-D-manno-octulosonate8-phosphate  (cytosol)
   Genes: GAP FILLING

295. 3-Deoxy-D-manno-octulosonate-8-phosphate 8-phosphohydrolase, EC 3.1.3.45
   H2O + 3-Deoxy-D-manno-octulosonate8-phosphate → Phosphate + H+ + KDO  (cytosol)
   Genes: GAP FILLING

296. CTP:3-deoxy-D-manno-octulosonate cytidylyltransferase, EC 2.7.7.38
   CTP + KDO → PPi + CMP-KDO  (cytosol)
   Genes: INITIAL GAP FILLING

297. Manganese-ABC transport, EC 3.6.3.35, 3.A.1.15.-, 7.2.2.c
   H2O [cytosol] + ATP [cytosol] + Mn2+ [extracellular] → ADP [cytosol] + Phosphate [cytosol] + Mn2+ [cytosol] + H+ [cytosol]
   Genes: GAP FILLING

298. Zinc-ABC transport, EC 3.A.1.15.-, 7.2.2.s
   H2O [cytosol] + ATP [cytosol] + Zn2+ [extracellular] → ADP [cytosol] + Phosphate [cytosol] + Zn2+ [cytosol] + H+ [cytosol]
   Genes: GAP FILLING

299. Cobalt-ABC transport
   H2O [cytosol] + ATP [cytosol] + Co2+ [extracellular] → ADP [cytosol] + Phosphate [cytosol] + H+ [cytosol] + Co2+ [cytosol]
   Genes: GAP FILLING

300. Uridine ion-coupled transport
   H+ [extracellular] + Uridine [extracellular] ⇌ H+ [cytosol] + Uridine [cytosol]
   Genes: GAP FILLING

301. Ribonucleotide reductase: ATP, EC 1.17.4.2
   ATP + trdrd → H2O + dATP + trdox  (cytosol)
   Genes: GAP FILLING

302. Ribonucleotide reductase: GTP, EC 1.17.4.2
   GTP + trdrd → H2O + dGTP + trdox  (cytosol)
   Genes: GAP FILLING

303. Branched chain amino acid:H+ symporter (Isoleucine)
   H+ [extracellular] + L-Isoleucine [extracellular] ⇌ H+ [cytosol] + L-Isoleucine [cytosol]
   Genes: GAP FILLING

304. riboflavin transport in/out via proton symport
   H+ [extracellular] + Riboflavin [extracellular] ⇌ H+ [cytosol] + Riboflavin [cytosol]
   Genes: GAP FILLING

305. ATP:riboflavin 5'-phosphotransferase, EC 2.7.1.26
   ATP + Riboflavin ⇌ ADP + FMN  (cytosol)
   Genes: GAP FILLING

306. ATP:FMN adenylyltransferase, EC 2.7.7.2
   ATP + FMN → PPi + FAD  (cytosol)
   Genes: GAP FILLING

307. L-tryptophan transport in via proton symport, EC 2.A.3.1.-
   L-Tryptophan [extracellular] + H+ [extracellular] ⇌ L-Tryptophan [cytosol] + H+ [cytosol]
   Genes: GAP FILLING

308. L-valine transport in via proton symport
   H+ [extracellular] + L-Valine [extracellular] ⇌ H+ [cytosol] + L-Valine [cytosol]
   Genes: GAP FILLING

309. 2'-Deoxycytidine diphosphate:oxidized-thioredoxin 2'-oxidoreductase, EC 1.17.4.1
   CDP + trdrd → H2O + dCDP + trdox  (cytosol)
   Genes: GAP FILLING

310. M-diaminopimelic acid ABC transport, EC 7.4.2.-
   H2O [cytosol] + ATP [cytosol] + meso-2,6-Diaminopimelate [extracellular] → ADP [cytosol] + Phosphate [cytosol] + H+ [cytosol] + meso-2,6-Diaminopimelate [cytosol]
   Genes: GAP FILLING

311. meso-2,6-Diaminoheptanedioate carboxy-lyase, EC 4.1.1.20
   H+ + meso-2,6-Diaminopimelate → CO2 + L-Lysine  (cytosol)
   Genes: GAP FILLING

312. Tetradecanoate transport via proton symport
   H+ [extracellular] + Myristic acid [extracellular] ⇌ H+ [cytosol] + Myristic acid [cytosol]
   Genes: GAP FILLING

313. NMN permease
   Nicotinamide ribonucleotide [extracellular] ⇌ Nicotinamide ribonucleotide [cytosol]
   Genes: GAP FILLING

314. ATP:nicotinamide-nucleotide adenylyltransferase, EC 2.7.7.1
   ATP + Nicotinamide ribonucleotide ⇌ NAD + PPi  (cytosol)
   Genes: peg.1166

315. calcium transport via ABC system, EC 3.6.3.-
   H2O [cytosol] + ATP [cytosol] + Ca2+ [extracellular] → ADP [cytosol] + Phosphate [cytosol] + Ca2+ [cytosol] + H+ [cytosol]
   Genes: GAP FILLING

316. Copper transport via ABC system
   H2O [cytosol] + ATP [cytosol] + Cu2+ [extracellular] → ADP [cytosol] + Phosphate [cytosol] + Cu2+ [cytosol] + H+ [cytosol]
   Genes: GAP FILLING

317. D-ribose transport out via ABC system, EC 3.A.1.2.-
   H2O [cytosol] + ATP [cytosol] + D-Ribose [cytosol] → ADP [cytosol] + Phosphate [cytosol] + H+ [cytosol] + D-Ribose [extracellular]
   Genes: peg.1062 and peg.1063

318. D-Ribose ABC transport, EC 3.6.3.17
   H2O [cytosol] + ATP [cytosol] + D-Ribose [extracellular] → ADP [cytosol] + Phosphate [cytosol] + H+ [cytosol] + D-Ribose [cytosol]
   Genes: peg.1062 and peg.1063